Pathway: D-Amino acid metabolism - Variovorax sp. YR566
KEGG pathway vay00470
Organism: Variovorax sp. YR566 (Prokaryotes > Bacteria > Betaproteobacteria > Variovorax)
Derived from the reference map by orthology, which does not show that the pathway is active here.
Only part of this genome's gene assignments is listed here.
Class: Metabolism > Metabolism of other amino acids

## Reactions
  L-Aspartate <=> D-Aspartate (R00491, EC 5.1.1.13). Catalysed by aspartate racemase: ACTG4X_11245.
